Mismatch repair - Arthrobacter sp. Helios
KEGG pathway artl03430
Organism: Arthrobacter sp. Helios (Prokaryotes > Bacteria > Actinomycetota > Arthrobacter)
Projected from a reference pathway through KEGG orthologs, so not all of it need apply to this organism.
Only part of this genome's gene assignments is listed here.
Class: Genetic Information Processing > Replication and repair

## Genes
ligA (ArtHe_03040): DNA ligase (NAD+) [K01972; EC 6.5.1.2]
dnaE (ArtHe_04470): DNA polymerase III subunit alpha [K02337; EC 2.7.7.7]
dnaN (ArtHe_14895): DNA polymerase III subunit beta [K02338; EC 2.7.7.7]
holA (ArtHe_06660): DNA polymerase III subunit delta [K02340; EC 2.7.7.7]
xseA (ArtHe_10070): exodeoxyribonuclease VII large subunit [K03601; EC 3.1.11.6]
ArtHe_10075: exodeoxyribonuclease VII small subunit [K03602; EC 3.1.11.6]
pcrA (ArtHe_00560): DNA helicase PcrA [K03657; EC 5.6.2.4]
